Cyanoamino acid metabolism - Klebsiella michiganensis KCTC 1686
KEGG pathway kox00460
Organism: Klebsiella michiganensis KCTC 1686 (Prokaryotes > Bacteria > Enterobacteria > Klebsiella)
Genes are placed on KEGG's reference pathway by orthology. The organism may not use every step.
Class: Metabolism > Metabolism of other amino acids

[Reactions]
L-Aspartate => L-Asparagine. ATP + L-Aspartate + Ammonia <=> AMP + Diphosphate + L-Asparagine (R00483, EC 6.3.1.1). Catalysed by aspartate--ammonia ligase: KOX_06770.
L-Asparagine => L-Aspartate. L-Asparagine + H2O <=> L-Aspartate + Ammonia (R00485, EC 3.5.1.1). Catalysed by L-asparaginase: ansA (KOX_18055), KOX_17835; L-asparaginase / beta-aspartyl-peptidase: KOX_15245.
3-Cyano-L-alanine => gamma-Glutamyl-beta-cyanoalanine. 3-Cyano-L-alanine + L-Glutamate <=> gamma-Glutamyl-beta-cyanoalanine + H2O (R03970, EC 2.3.2.2). Catalysed by gamma-glutamyltranspeptidase / glutathione hydrolase: ggt (KOX_04780).
3-Aminopropiononitrile => gamma-Glutamyl-beta-aminopropiononitrile. 3-Aminopropiononitrile + L-Glutamate <=> gamma-Glutamyl-beta-aminopropiononitrile + H2O (R03971, EC 2.3.2.2). Catalysed by gamma-glutamyltranspeptidase / glutathione hydrolase: ggt.
Dhurrin => (S)-4-Hydroxymandelonitrile. Dhurrin + H2O <=> (S)-4-Hydroxymandelonitrile + beta-D-Glucose (R10035, EC 3.2.1.21). Catalysed by beta-glucosidase: KOX_25615, KOX_18370, KOX_23455.
Glycine <=> L-Serine. 5,10-Methylenetetrahydrofolate + Glycine + H2O <=> Tetrahydrofolate + L-Serine (R00945, EC 2.1.2.1). Catalysed by glycine hydroxymethyltransferase: glyA (KOX_27430).
Prunasin => Mandelonitrile. Prunasin + H2O <=> Mandelonitrile + D-Glucose (R02558, EC 3.2.1.21). Catalysed by beta-glucosidase: KOX_25615, KOX_18370, KOX_23455.
Amygdalin => Prunasin. Prunasin + D-Glucose <=> Amygdalin + H2O (R02985, EC 3.2.1.21). Catalysed by beta-glucosidase: KOX_25615, KOX_18370, KOX_23455.
Lotaustralin => (2R)-2-Hydroxy-2-methylbutanenitrile. Lotaustralin + H2O <=> (2R)-2-Hydroxy-2-methylbutanenitrile + beta-D-Glucose (R10039, EC 3.2.1.21). Catalysed by beta-glucosidase: KOX_25615, KOX_18370, KOX_23455.
Linamarin => Acetone cyanohydrin. Linamarin + H2O <=> Acetone cyanohydrin + beta-D-Glucose (R10040, EC 3.2.1.21). Catalysed by beta-glucosidase: KOX_25615, KOX_18370, KOX_23455.
